Lactobacillus taiwanensis strain 609u (Tjmoutinho/Lactobacillus): One carbon pool by folate
Organism: Lactobacillus taiwanensis
8 reactions and 5 genes.
The model file names no subsystems; reactions are grouped by the subsystem or pathway that their identifiers have in BiGG, VMH, KEGG or MetaCyc, so a group may be only a fragment of its pathway.

- NADP + 5-10-Methylenetetrahydrofolate <-> NADPH + 5-10-Methenyltetrahydrofolate in the cytosol. 5,10-methylenetetrahydrofolate:NADP+ oxidoreductase (EC 1.5.1.5), encoded by 508451_._3_._peg_._2261 and 508451_._3_._peg_._2261.
- H2O + 5-10-Methenyltetrahydrofolate <-> H+ + 10-Formyltetrahydrofolate in the cytosol. 5,10-Methenyltetrahydrofolate 5-hydrolase(decyclizing) (EC 3.5.4.9), encoded by 508451_._3_._peg_._2314 or (508451_._3_._peg_._2261 and 508451_._3_._peg_._2261).
- ATP + Formate + Tetrahydrofolate <-> ADP + Phosphate + 10-Formyltetrahydrofolate in the cytosol. Formate:tetrahydrofolate ligase (ADP-forming) (EC 6.3.4.3), encoded by 508451_._3_._peg_._2314.
- L-Glutamate + 5-Formyltetrahydrofolate <-> H+ + Tetrahydrofolate + N-Formyl-L-glutamate in the cytosol. 5-Formyltetrahydrofolate:L-glutamate N-formiminotransferase (EC 2.1.2.5), encoded by 508451_._3_._peg_._2251.
- NADP + Tetrahydrofolate <-> NADPH + H+ + Dihydrofolate in the cytosol. 5,6,7,8-Tetrahydrofolate:NADP+ oxidoreductase (EC 1.5.1.3), encoded by 508451_._3_._peg_._455.
- NADP + Dihydrofolate <-> NADPH + H+ + Folate in the cytosol. Dihydrofolate:NADP+ oxidoreductase (EC 1.5.1.3), encoded by 508451_._3_._peg_._455.
- ATP + 5-Formyltetrahydrofolate -> ADP + Phosphate + 5-10-Methenyltetrahydrofolate in the cytosol. 5-Formyltetrahydrofolate cyclo-ligase (ADP-forming) (EC 6.3.3.2), encoded by 508451_._3_._peg_._180.
- NADH + H+ + 5-10-Methylenetetrahydrofolate -> NAD + 5-Methyltetrahydrofolate in the cytosol. 5-methyltetrahydrofolate:NAD+ oxidoreductase (EC 1.5.1.20), no gene assigned.